Path2Models BMID000000141957: Lipoic acid metabolism
Organism: Simkania negevensis (strain ATCC VR-1471 / Z)
4 reactions and 3 genes.
The model assigns no subsystems; reactions are grouped by the KEGG pathway of their KEGG reaction, so a group may be only a fragment of its pathway. Arrows are two-way because the pipeline did not curate directions.

- 2 5'-deoxyadenosine + 2 L-methionine zwitterion + Lipoyl-[acp] <=> 2 S-adenosyl-L-methionine + 2 a sulfur acceptor + octanoyl-[acyl-carrier protein] in the intracellular. octanoyl-[acp]:sulfur sulfurtransferase (EC 2.8.1.8), encoded by SNE_A01980.
- 2 5'-deoxyadenosine + 2 L-methionine zwitterion + a [lipoyl-carrier protein] N6-lipoyl-L-lysine <=> 2 S-adenosyl-L-methionine + Protein N6-(octanoyl)lysine + 2 a sulfur acceptor in the intracellular. protein N6-(octanoyl)lysine:sulfur sulfurtransferase (EC 2.8.1.8), encoded by SNE_A01980.
- AMP + a [lipoyl-carrier protein] N6-lipoyl-L-lysine <=> lipoyl-AMP(1-) + apoprotein in the intracellular. R07771 (EC 2.7.7.63), encoded by SNE_A01510 or SNE_A04550.
- H(+) + lipoate + ATP <=> diphosphate(3-) + lipoyl-AMP(1-) in the intracellular. ATP:lipoate adenylyltransferase (EC 2.7.7.63), encoded by SNE_A01510 or SNE_A04550.

Genes: SNE_A01980, SNE_A01510, SNE_A04550